blankName (saracardoso/Metabolic_Models): Vitamin B12 metabolism
Organism: Homo sapiens
3 reactions and 2 genes.

reaction | equation | compartment | EC | gene rule | PMID
MAR08613 | 2 aquacob(III)alamin + NADH => 2 cob(II)alamin + H+ + 2 H2O + NAD+ | cytosol | - | - | -
MAR08615 | cob(II)alamin + NADH <=> cob(I)alamin + H+ + NAD+ | mitochondria | 2.5.1.17 | MMAB or MMAA | -
MAR08616 | ATP + cob(I)alamin + H+ <=> cobamide-coenzyme + triphosphate | mitochondria | 2.5.1.17 | MMAB or MMAA | -

Genes: MMAB, MMAA